Biosynthesis of amino acids - Brucella suis bv. 1
KEGG pathway bsf01230
Organism: Brucella suis bv. 1 (Prokaryotes > Bacteria > Alphaproteobacteria > Brucella)
Genes are placed on KEGG's reference pathway by orthology. The organism may not use every step.
Class: Pathway map

Lysine biosynthesis, succinyl-DAP pathway, aspartate => lysine (module M00016, complete in this genome):
1. L-Aspartate => 4-Phospho-L-aspartate. ATP + L-Aspartate <=> ADP + 4-Phospho-L-aspartate (R00480, EC 2.7.2.4). Catalysed by aspartate kinase: BSS2_I1810.
2. 4-Phospho-L-aspartate => L-Aspartate 4-semialdehyde. L-Aspartate 4-semialdehyde + Orthophosphate + NADP+ <=> 4-Phospho-L-aspartate + NADPH + H+ (R02291, EC 1.2.1.11). Catalysed by aspartate-semialdehyde dehydrogenase: asd (BSS2_II0840).
3. L-Aspartate 4-semialdehyde => (2S,4S)-4-Hydroxy-2,3,4,5-tetrahydrodipicolinate. L-Aspartate 4-semialdehyde + Pyruvate <=> (2S,4S)-4-Hydroxy-2,3,4,5-tetrahydrodipicolinate + H2O (R10147, EC 4.3.3.7). Catalysed by 4-hydroxy-tetrahydrodipicolinate synthase: dapA (BSS2_I0628), BSS2_II0388.
4. (2S,4S)-4-Hydroxy-2,3,4,5-tetrahydrodipicolinate => 2,3,4,5-Tetrahydrodipicolinate. 2,3,4,5-Tetrahydrodipicolinate + NAD+ + H2O <=> (2S,4S)-4-Hydroxy-2,3,4,5-tetrahydrodipicolinate + NADH + H+ (R04198, EC 1.17.1.8). Catalysed by 4-hydroxy-tetrahydrodipicolinate reductase: dapB (BSS2_II0999). Alternatively: 2,3,4,5-Tetrahydrodipicolinate + NADP+ + H2O <=> (2S,4S)-4-Hydroxy-2,3,4,5-tetrahydrodipicolinate + NADPH + H+ (R04199, EC 1.17.1.8). Catalysed by 4-hydroxy-tetrahydrodipicolinate reductase: dapB.
5. 2,3,4,5-Tetrahydrodipicolinate => N-Succinyl-2-L-amino-6-oxoheptanedioate. Succinyl-CoA + 2,3,4,5-Tetrahydrodipicolinate + H2O <=> CoA + N-Succinyl-2-L-amino-6-oxoheptanedioate (R04365, EC 2.3.1.117). Catalysed by 2,3,4,5-tetrahydropyridine-2,6-dicarboxylate N-succinyltransferase: dapD (BSS2_II0976).
6. N-Succinyl-2-L-amino-6-oxoheptanedioate => N-Succinyl-LL-2,6-diaminoheptanedioate. N-Succinyl-LL-2,6-diaminoheptanedioate + 2-Oxoglutarate <=> N-Succinyl-2-L-amino-6-oxoheptanedioate + L-Glutamate (R04475, EC 2.6.1.17). Catalysed by acetylornithine/N-succinyldiaminopimelate aminotransferase: argD (BSS2_I0297).
7. N-Succinyl-LL-2,6-diaminoheptanedioate => LL-2,6-Diaminoheptanedioate. N-Succinyl-LL-2,6-diaminoheptanedioate + H2O <=> Succinate + LL-2,6-Diaminoheptanedioate (R02734, EC 3.5.1.18). Catalysed by succinyl-diaminopimelate desuccinylase: dapE (BSS2_II0979).
8. LL-2,6-Diaminoheptanedioate <=> meso-2,6-Diaminoheptanedioate (R02735, EC 5.1.1.7). Catalysed by diaminopimelate epimerase: dapF (BSS2_I1868).
9. meso-2,6-Diaminoheptanedioate => L-Lysine. meso-2,6-Diaminoheptanedioate <=> L-Lysine + CO2 (R00451, EC 4.1.1.20). Catalysed by diaminopimelate decarboxylase: lysA (BSS2_I1917).

Histidine biosynthesis, PRPP => histidine (module M00026, complete in this genome):
1. 5-Phospho-alpha-D-ribose 1-diphosphate => 1-(5-Phospho-D-ribosyl)-ATP. 1-(5-Phospho-D-ribosyl)-ATP + Diphosphate <=> ATP + 5-Phospho-alpha-D-ribose 1-diphosphate (R01071, EC 2.4.2.17). Catalysed by ATP phosphoribosyltransferase: hisG (BSS2_II0179); ATP phosphoribosyltransferase regulatory subunit: hisZ (BSS2_II0178).
2. 1-(5-Phospho-D-ribosyl)-ATP => Phosphoribosyl-AMP. 1-(5-Phospho-D-ribosyl)-ATP + H2O <=> Phosphoribosyl-AMP + Diphosphate (R04035, EC 3.6.1.31). Catalysed by phosphoribosyl-ATP pyrophosphohydrolase: hisE (BSS2_I2020).
3. Phosphoribosyl-AMP => 5-(5-Phospho-D-ribosylaminoformimino)-1-(5-phosphoribosyl)-imidazole-4-carboxamide. Phosphoribosyl-AMP + H2O <=> 5-(5-Phospho-D-ribosylaminoformimino)-1-(5-phosphoribosyl)-imidazole-4-carboxamide (R04037, EC 3.5.4.19). Catalysed by phosphoribosyl-AMP cyclohydrolase: hisI (BSS2_I1048).
4. 5-(5-Phospho-D-ribosylaminoformimino)-1-(5-phosphoribosyl)-imidazole-4-carboxamide <=> N-(5'-Phospho-D-1'-ribulosylformimino)-5-amino-1-(5''-phospho-D-ribosyl)-4-imidazolecarboxamide (R04640, EC 5.3.1.16). Catalysed by phosphoribosylformimino-5-aminoimidazole carboxamide ribotide isomerase: hisA (BSS2_I2018).
5. N-(5'-Phospho-D-1'-ribulosylformimino)-5-amino-1-(5''-phospho-D-ribosyl)-4-imidazolecarboxamide => D-erythro-1-(Imidazol-4-yl)glycerol 3-phosphate. N-(5'-Phospho-D-1'-ribulosylformimino)-5-amino-1-(5''-phospho-D-ribosyl)-4-imidazolecarboxamide + L-Glutamine <=> D-erythro-1-(Imidazol-4-yl)glycerol 3-phosphate + 1-(5'-Phosphoribosyl)-5-amino-4-imidazolecarboxamide + L-Glutamate (R04558, EC 4.3.2.10). Catalysed by imidazole glycerol-phosphate synthase subunit HisF: hisF (BSS2_I2019); imidazole glycerol-phosphate synthase subunit HisH: hisH (BSS2_I2017).
6. D-erythro-1-(Imidazol-4-yl)glycerol 3-phosphate => 3-(Imidazol-4-yl)-2-oxopropyl phosphate. D-erythro-1-(Imidazol-4-yl)glycerol 3-phosphate <=> 3-(Imidazol-4-yl)-2-oxopropyl phosphate + H2O (R03457, EC 4.2.1.19). Catalysed by imidazoleglycerol-phosphate dehydratase: hisB (BSS2_I2015).
7. 3-(Imidazol-4-yl)-2-oxopropyl phosphate => L-Histidinol phosphate. L-Histidinol phosphate + 2-Oxoglutarate <=> 3-(Imidazol-4-yl)-2-oxopropyl phosphate + L-Glutamate (R03243, EC 2.6.1.9). Catalysed by histidinol-phosphate aminotransferase: BSS2_I0617, hisC (BSS2_I1921).
8. L-Histidinol phosphate => L-Histidinol. L-Histidinol phosphate + H2O <=> L-Histidinol + Orthophosphate (R03013, EC 3.1.3.15). Catalysed by histidinol-phosphatase: BSS2_II0044.
9. L-Histidinol => L-Histidinal. L-Histidinol + NAD+ <=> L-Histidinal + NADH + H+ (R03012, EC 1.1.1.23). Catalysed by histidinol dehydrogenase: hisD (BSS2_I0245).
10. L-Histidinal => L-Histidine. L-Histidinal + H2O + NAD+ <=> L-Histidine + NADH + H+ (R01163, EC 1.1.1.23). Catalysed by histidinol dehydrogenase: hisD.

Shikimate pathway, phosphoenolpyruvate + erythrose-4P => chorismate (module M00022, complete in this genome):
1. Phosphoenolpyruvate + D-Erythrose 4-phosphate => 2-Dehydro-3-deoxy-D-arabino-heptonate 7-phosphate. Phosphoenolpyruvate + D-Erythrose 4-phosphate + H2O <=> 2-Dehydro-3-deoxy-D-arabino-heptonate 7-phosphate + Orthophosphate (R01826, EC 2.5.1.54). Catalysed by 3-deoxy-7-phosphoheptulonate synthase: dhs (BSS2_I0987).
2. 2-Dehydro-3-deoxy-D-arabino-heptonate 7-phosphate => 3-Dehydroquinate. 2-Dehydro-3-deoxy-D-arabino-heptonate 7-phosphate <=> 3-Dehydroquinate + Orthophosphate (R03083, EC 4.2.3.4). Catalysed by 3-dehydroquinate synthase: aroB (BSS2_I1962).
3. 3-Dehydroquinate => 3-Dehydroshikimate. 3-Dehydroquinate <=> 3-Dehydroshikimate + H2O (R03084, EC 4.2.1.10). Catalysed by 3-dehydroquinate dehydratase II: aroQ (BSS2_I0889).
4. 3-Dehydroshikimate => Shikimate. Shikimate + NADP+ <=> 3-Dehydroshikimate + NADPH + H+ (R02413, EC 1.1.1.25). Catalysed by shikimate dehydrogenase: aroE (BSS2_I2003).
5. Shikimate => Shikimate 3-phosphate. ATP + Shikimate <=> ADP + Shikimate 3-phosphate (R02412, EC 2.7.1.71). Catalysed by shikimate kinase: aroK (BSS2_I1963).
6. Shikimate 3-phosphate => 5-O-(1-Carboxyvinyl)-3-phosphoshikimate. Phosphoenolpyruvate + Shikimate 3-phosphate <=> Orthophosphate + 5-O-(1-Carboxyvinyl)-3-phosphoshikimate (R03460, EC 2.5.1.19). Catalysed by 3-phosphoshikimate 1-carboxyvinyltransferase: aroA (BSS2_I0024).
7. 5-O-(1-Carboxyvinyl)-3-phosphoshikimate => Chorismate. 5-O-(1-Carboxyvinyl)-3-phosphoshikimate <=> Chorismate + Orthophosphate (R01714, EC 4.2.3.5). Catalysed by chorismate synthase: aroC (BSS2_I0418).

Tryptophan biosynthesis, chorismate => tryptophan (module M00023, complete in this genome):
1. Chorismate => Anthranilate. Chorismate + Ammonia <=> Anthranilate + Pyruvate + H2O (R00985, EC 4.1.3.27). Catalysed by anthranilate synthase: trpE (BSS2_I1523). Alternatively: Chorismate + L-Glutamine <=> Anthranilate + Pyruvate + L-Glutamate (R00986, EC 4.1.3.27). Catalysed by anthranilate synthase: trpE.
2. Anthranilate => N-(5-Phospho-D-ribosyl)anthranilate. N-(5-Phospho-D-ribosyl)anthranilate + Diphosphate <=> Anthranilate + 5-Phospho-alpha-D-ribose 1-diphosphate (R01073, EC 2.4.2.18). Catalysed by anthranilate phosphoribosyltransferase: trpD (BSS2_I1109).
3. N-(5-Phospho-D-ribosyl)anthranilate <=> 1-(2-Carboxyphenylamino)-1-deoxy-D-ribulose 5-phosphate (R03509, EC 5.3.1.24). Catalysed by phosphoribosylanthranilate isomerase: trpF (BSS2_I2045).
4. 1-(2-Carboxyphenylamino)-1-deoxy-D-ribulose 5-phosphate => Indoleglycerol phosphate. 1-(2-Carboxyphenylamino)-1-deoxy-D-ribulose 5-phosphate <=> Indoleglycerol phosphate + CO2 + H2O (R03508, EC 4.1.1.48). Catalysed by indole-3-glycerol phosphate synthase: trpC (BSS2_I1110).
5. Indoleglycerol phosphate => L-Tryptophan. L-Serine + Indoleglycerol phosphate <=> L-Tryptophan + D-Glyceraldehyde 3-phosphate + H2O (R02722, EC 4.2.1.20). Catalysed by tryptophan synthase alpha chain: trpA (BSS2_I2042); tryptophan synthase beta chain: trpB (BSS2_I2044).

Glycolysis, core module involving three-carbon compounds (module M00002, complete in this genome):
1. Glycerone phosphate <=> D-Glyceraldehyde 3-phosphate. D-Glyceraldehyde 3-phosphate <=> Glycerone phosphate (R01015, EC 5.3.1.1). Catalysed by triosephosphate isomerase (TIM): tpiA (BSS2_I1107).
2. D-Glyceraldehyde 3-phosphate <=> 3-Phospho-D-glyceroyl phosphate. D-Glyceraldehyde 3-phosphate + Orthophosphate + NAD+ <=> 3-Phospho-D-glyceroyl phosphate + NADH + H+ (R01061, EC 1.2.1.12). Catalysed by glyceraldehyde 3-phosphate dehydrogenase (phosphorylating): gap (BSS2_I1673).
3. 3-Phospho-D-glyceroyl phosphate <=> 3-Phospho-D-glycerate. ATP + 3-Phospho-D-glycerate <=> ADP + 3-Phospho-D-glyceroyl phosphate (R01512, EC 2.7.2.3). Catalysed by phosphoglycerate kinase: pgk (BSS2_I1674).
4. 3-Phospho-D-glycerate <=> 2-Phospho-D-glycerate. 2-Phospho-D-glycerate <=> 3-Phospho-D-glycerate (R01518, EC 5.4.2.11). Catalysed by 2,3-bisphosphoglycerate-dependent phosphoglycerate mutase: gpm (BSS2_II1000).
5. 2-Phospho-D-glycerate <=> Phosphoenolpyruvate. 2-Phospho-D-glycerate <=> Phosphoenolpyruvate + H2O (R00658, EC 4.2.1.11). Catalysed by enolase 1/2/3: eno (BSS2_I1101).
6. Phosphoenolpyruvate => Pyruvate. ATP + Pyruvate <=> ADP + Phosphoenolpyruvate (R00200, EC 2.7.1.40). Catalysed by pyruvate kinase: pyk (BSS2_I1693).

Threonine biosynthesis, aspartate => homoserine => threonine (module M00018, complete in this genome):
1. L-Aspartate => 4-Phospho-L-aspartate. Reaction R00480 (BSS2_I1810), as in step 1 of module M00016.
2. 4-Phospho-L-aspartate => L-Aspartate 4-semialdehyde. Reaction R02291 (asd), as in step 2 of module M00016.
3. L-Aspartate 4-semialdehyde => L-Homoserine. L-Homoserine + NAD+ <=> L-Aspartate 4-semialdehyde + NADH + H+ (R01773, EC 1.1.1.3). Catalysed by homoserine dehydrogenase: hom (BSS2_I1241). Alternatively: L-Homoserine + NADP+ <=> L-Aspartate 4-semialdehyde + NADPH + H+ (R01775, EC 1.1.1.3). Catalysed by homoserine dehydrogenase: hom.
4. L-Homoserine => O-Phospho-L-homoserine. ATP + L-Homoserine <=> ADP + O-Phospho-L-homoserine (R01771, EC 2.7.1.39). Catalysed by homoserine kinase type II: thrB (BSS2_I0466).
5. O-Phospho-L-homoserine => L-Threonine. O-Phospho-L-homoserine + H2O <=> L-Threonine + Orthophosphate (R01466, EC 4.2.3.1). Catalysed by threonine synthase: thrC (BSS2_I0474).

Ornithine biosynthesis, glutamate => ornithine (module M00028, complete in this genome):
1. L-Glutamate => N-Acetyl-L-glutamate. Acetyl-CoA + L-Glutamate <=> CoA + N-Acetyl-L-glutamate (R00259, EC 2.3.1.1). Catalysed by glutamate N-acetyltransferase / amino-acid N-acetyltransferase: argJ (BSS2_I1877).
2. N-Acetyl-L-glutamate => N-Acetyl-L-glutamate 5-phosphate. ATP + N-Acetyl-L-glutamate <=> ADP + N-Acetyl-L-glutamate 5-phosphate (R02649, EC 2.7.2.8). Catalysed by acetylglutamate kinase: argB (BSS2_II0973).
3. N-Acetyl-L-glutamate 5-phosphate => N-Acetyl-L-glutamate 5-semialdehyde. N-Acetyl-L-glutamate 5-semialdehyde + Orthophosphate + NADP+ <=> N-Acetyl-L-glutamate 5-phosphate + NADPH + H+ (R03443, EC 1.2.1.38). Catalysed by N-acetyl-gamma-glutamyl-phosphate reductase: argC (BSS2_I0770).
4. N-Acetyl-L-glutamate 5-semialdehyde => N-Acetylornithine. N-Acetylornithine + 2-Oxoglutarate <=> N-Acetyl-L-glutamate 5-semialdehyde + L-Glutamate (R02283, EC 2.6.1.11). Catalysed by acetylornithine/N-succinyldiaminopimelate aminotransferase: argD.
5. N-Acetylornithine => L-Ornithine. N-Acetylornithine + L-Glutamate <=> L-Ornithine + N-Acetyl-L-glutamate (R02282, EC 2.3.1.35). Catalysed by glutamate N-acetyltransferase / amino-acid N-acetyltransferase: argJ.

Pentose phosphate pathway, non-oxidative phase, fructose-6P => ribose-5P (module M00007, complete in this genome):
1. D-Fructose 6-phosphate + D-Glyceraldehyde 3-phosphate <=> D-Erythrose 4-phosphate + D-Xylulose 5-phosphate (R01067, EC 2.2.1.1). Catalysed by transketolase: tkt (BSS2_I1672).
2. D-Erythrose 4-phosphate + D-Fructose 6-phosphate <=> Sedoheptulose 7-phosphate + D-Glyceraldehyde 3-phosphate. Sedoheptulose 7-phosphate + D-Glyceraldehyde 3-phosphate <=> D-Erythrose 4-phosphate + D-Fructose 6-phosphate (R08575, EC 2.2.1.2). Catalysed by transaldolase: BSS2_I1746.
3. Sedoheptulose 7-phosphate + D-Glyceraldehyde 3-phosphate <=> D-Ribose 5-phosphate + D-Xylulose 5-phosphate (R01641, EC 2.2.1.1). Catalysed by transketolase: tkt.
4. D-Xylulose 5-phosphate <=> D-Ribulose 5-phosphate. D-Ribulose 5-phosphate <=> D-Xylulose 5-phosphate (R01529, EC 5.1.3.1). Catalysed by ribulose-phosphate 3-epimerase: rpe (BSS2_I0832).
5. D-Ribulose 5-phosphate <=> D-Ribose 5-phosphate. D-Ribose 5-phosphate <=> D-Ribulose 5-phosphate (R01056, EC 5.3.1.6). Catalysed by ribose 5-phosphate isomerase A: rpiA (BSS2_I0984).

Serine biosynthesis, glycerate-3P => serine (module M00020, complete in this genome):
1. 3-Phospho-D-glycerate <=> 3-Phosphonooxypyruvate. 3-Phospho-D-glycerate + NAD+ <=> 3-Phosphonooxypyruvate + NADH + H+ (R01513, EC 1.1.1.95). Catalysed by D-3-phosphoglycerate dehydrogenase / 2-oxoglutarate reductase: serA-1 (BSS2_I1631), serA-2 (BSS2_II0432).
2. 3-Phosphonooxypyruvate <=> O-Phospho-L-serine. O-Phospho-L-serine + 2-Oxoglutarate <=> 3-Phosphonooxypyruvate + L-Glutamate (R04173, EC 2.6.1.52). Catalysed by phosphoserine aminotransferase: serC (BSS2_I1633).
3. O-Phospho-L-serine => L-Serine. O-Phospho-L-serine + H2O <=> L-Serine + Orthophosphate (R00582, EC 3.1.3.3). Catalysed by phosphoserine phosphatase: serB (BSS2_I1351).

Citrate cycle, first carbon oxidation, oxaloacetate => 2-oxoglutarate (module M00010, complete in this genome):
1. Oxaloacetate + Acetyl-CoA => Citrate. Citrate + CoA <=> Acetyl-CoA + H2O + Oxaloacetate (R00351, EC 2.3.3.1). Catalysed by citrate synthase: gltA (BSS2_I1117).
2. Citrate => Isocitrate. Citrate <=> cis-Aconitate + H2O (R01325, EC 4.2.1.3). Catalysed by aconitate hydratase: acnA (BSS2_I0091). Then: Isocitrate <=> cis-Aconitate + H2O (R01900, EC 4.2.1.3). Catalysed by aconitate hydratase: acnA. Alternatively: Citrate <=> Isocitrate (R01324, EC 4.2.1.3). Catalysed by aconitate hydratase: acnA.
3. Isocitrate => 2-Oxoglutarate. Isocitrate + NADP+ <=> Oxalosuccinate + NADPH + H+ (R01899, EC 1.1.1.42). Catalysed by isocitrate dehydrogenase: BSS2_I1167. Then: Oxalosuccinate <=> 2-Oxoglutarate + CO2 (R00268, EC 1.1.1.42). Catalysed by isocitrate dehydrogenase: BSS2_I1167. Alternatively: Isocitrate + NADP+ <=> 2-Oxoglutarate + CO2 + NADPH + H+ (R00267, EC 1.1.1.42). Catalysed by isocitrate dehydrogenase: BSS2_I1167.

Proline biosynthesis, glutamate => proline (module M00015, complete in this genome):
1. L-Glutamate => L-Glutamyl 5-phosphate. ATP + L-Glutamate <=> ADP + L-Glutamyl 5-phosphate (R00239, EC 2.7.2.11). Catalysed by glutamate 5-kinase: proB (BSS2_I1785).
2. L-Glutamyl 5-phosphate => L-Glutamate 5-semialdehyde. L-Glutamate 5-semialdehyde + Orthophosphate + NADP+ <=> L-Glutamyl 5-phosphate + NADPH + H+ (R03313, EC 1.2.1.41). Catalysed by glutamate-5-semialdehyde dehydrogenase: proA (BSS2_I1784).
3. L-Glutamate 5-semialdehyde => (S)-1-Pyrroline-5-carboxylate. L-Glutamate 5-semialdehyde <=> (S)-1-Pyrroline-5-carboxylate + H2O (R03314). Non-enzymatic.
4. (S)-1-Pyrroline-5-carboxylate => L-Proline. L-Proline + NADP+ <=> (S)-1-Pyrroline-5-carboxylate + NADPH + H+ (R01251, EC 1.5.1.2). Catalysed by pyrroline-5-carboxylate reductase: proC (BSS2_II0743).

Arginine biosynthesis, ornithine => arginine (module M00844, complete in this genome):
1. Carbamoyl phosphate + L-Ornithine => L-Citrulline. Carbamoyl phosphate + L-Ornithine <=> Orthophosphate + L-Citrulline (R01398, EC 2.1.3.3). Catalysed by ornithine carbamoyltransferase: argF (BSS2_I0298).
2. L-Citrulline + L-Aspartate => N-(L-Arginino)succinate. ATP + L-Citrulline + L-Aspartate <=> AMP + Diphosphate + N-(L-Arginino)succinate (R01954, EC 6.3.4.5). Catalysed by argininosuccinate synthase: argG (BSS2_I0073).
3. N-(L-Arginino)succinate => L-Arginine + Fumarate. N-(L-Arginino)succinate <=> Fumarate + L-Arginine (R01086, EC 4.3.2.1). Catalysed by argininosuccinate lyase: argH (BSS2_I1915).

Cysteine biosynthesis, serine => cysteine (module M00021, complete in this genome):
1. L-Serine => O-Acetyl-L-serine. L-Serine + Acetyl-CoA <=> O-Acetyl-L-serine + CoA (R00586, EC 2.3.1.30). Catalysed by serine O-acetyltransferase: cysE (BSS2_I1229).
2. O-Acetyl-L-serine + Hydrogen sulfide => L-Cysteine. O-Acetyl-L-serine + Hydrogen sulfide <=> L-Cysteine + Acetate (R00897, EC 2.5.1.47). Catalysed by cysteine synthase: BSS2_I1025.

Valine/isoleucine biosynthesis, pyruvate => valine / 2-oxobutanoate => isoleucine (module M00019, partly present):
1. Pyruvate => (S)-2-Acetolactate. (S)-2-Acetolactate + CO2 <=> 2 Pyruvate (R00226, EC 2.2.1.6). Catalysed by acetolactate synthase I/II/III large subunit: ilvB (BSS2_I1349), BSS2_II0896; acetolactate synthase I/III small subunit: ilvH (BSS2_I1348).
2. (S)-2-Acetolactate <=> 3-Hydroxy-3-methyl-2-oxobutanoic acid (R05071, EC 1.1.1.86). Catalysed by ketol-acid reductoisomerase: ilvC (BSS2_I1340).
3. 3-Hydroxy-3-methyl-2-oxobutanoic acid => (R)-2,3-Dihydroxy-3-methylbutanoate. (R)-2,3-Dihydroxy-3-methylbutanoate + NADP+ <=> 3-Hydroxy-3-methyl-2-oxobutanoic acid + NADPH + H+ (R04440, EC 1.1.1.86). Catalysed by ketol-acid reductoisomerase: ilvC.
* Alternative to steps 2-3: (S)-2-Acetolactate => (R)-2,3-Dihydroxy-3-methylbutanoate. (R)-2,3-Dihydroxy-3-methylbutanoate + NADP+ <=> (S)-2-Acetolactate + NADPH + H+ (R04439, EC 1.1.1.86). Catalysed by ketol-acid reductoisomerase: ilvC.
4. (R)-2,3-Dihydroxy-3-methylbutanoate => 3-Methyl-2-oxobutanoic acid. (R)-2,3-Dihydroxy-3-methylbutanoate <=> 3-Methyl-2-oxobutanoic acid + H2O (R04441, EC 4.2.1.9). Catalysed by dihydroxy-acid dehydratase: ilvD (BSS2_I0097).
5. 3-Methyl-2-oxobutanoic acid <=> L-Valine. Reaction R01214. No gene is listed for this step.
6. New starting compound: 2-Oxobutanoate => (S)-2-Aceto-2-hydroxybutanoate. Pyruvate + 2-Oxobutanoate <=> (S)-2-Aceto-2-hydroxybutanoate + CO2 (R08648, EC 2.2.1.6). Catalysed by acetolactate synthase I/II/III large subunit: ilvB, BSS2_II0896; acetolactate synthase I/III small subunit: ilvH.
7. (S)-2-Aceto-2-hydroxybutanoate <=> (R)-3-Hydroxy-3-methyl-2-oxopentanoate (R05069, EC 1.1.1.86). Catalysed by ketol-acid reductoisomerase: ilvC.
8. (R)-3-Hydroxy-3-methyl-2-oxopentanoate => (R)-2,3-Dihydroxy-3-methylpentanoate. (R)-2,3-Dihydroxy-3-methylpentanoate + NADP+ <=> (R)-3-Hydroxy-3-methyl-2-oxopentanoate + NADPH + H+ (R05068, EC 1.1.1.86). Catalysed by ketol-acid reductoisomerase: ilvC.
9. (R)-2,3-Dihydroxy-3-methylpentanoate => (S)-3-Methyl-2-oxopentanoic acid. (R)-2,3-Dihydroxy-3-methylpentanoate <=> (S)-3-Methyl-2-oxopentanoic acid + H2O (R05070, EC 4.2.1.9). Catalysed by dihydroxy-acid dehydratase: ilvD.
10. (S)-3-Methyl-2-oxopentanoic acid <=> L-Isoleucine. Reaction R02199. No gene is listed for this step.

Methionine biosynthesis, aspartate => homoserine => methionine (module M00017, partly present):
1. L-Aspartate => 4-Phospho-L-aspartate. Reaction R00480 (BSS2_I1810), as in step 1 of module M00016.
2. 4-Phospho-L-aspartate => L-Aspartate 4-semialdehyde. Reaction R02291 (asd), as in step 2 of module M00016.
3. L-Aspartate 4-semialdehyde => L-Homoserine. Reaction R01773 (hom), as in step 3 of module M00018. Alternatively: Reaction R01775 (hom), as in step 3 of module M00018.
4. L-Homoserine => O-Succinyl-L-homoserine. Succinyl-CoA + L-Homoserine <=> CoA + O-Succinyl-L-homoserine (R01777, EC 2.3.1.46). Catalysed by homoserine O-succinyltransferase/O-acetyltransferase: metA (BSS2_II0462).
5. O-Succinyl-L-homoserine => L-Cystathionine. Reaction R03260. No gene is listed for this step.
6. From the product of step 3: L-Homoserine => O-Phospho-L-homoserine. Reaction R01771 (thrB), as in step 4 of module M00018.
7. O-Phospho-L-homoserine => L-Cystathionine. Reaction R13363. No gene is listed for this step.
8. L-Cystathionine => L-Homocysteine. L-Cystathionine + H2O <=> L-Homocysteine + Ammonia + Pyruvate (R01286, EC 4.4.1.13). Catalysed by cysteine-S-conjugate beta-lyase: metC (BSS2_I0721).
9. L-Homocysteine => L-Methionine. 5-Methyltetrahydrofolate + L-Homocysteine <=> Tetrahydrofolate + L-Methionine (R00946, EC 2.1.1.13). Catalysed by 5-methyltetrahydrofolate--homocysteine methyltransferase: metH (BSS2_I0185).

Phenylalanine biosynthesis, chorismate => phenylpyruvate => phenylalanine (module M00024, partly present):
1. Chorismate <=> Prephenate (R01715, EC 5.4.99.5). Catalysed by chorismate mutase: BSS2_I1766.
2. Prephenate => Phenylpyruvate. Prephenate <=> Phenylpyruvate + H2O + CO2 (R01373, EC 4.2.1.51). Catalysed by prephenate dehydratase: pheA (BSS2_I0036).
3. Phenylpyruvate => L-Phenylalanine. L-Phenylalanine + 2-Oxoglutarate <=> Phenylpyruvate + L-Glutamate (R00694, EC 2.6.1.1, 2.6.1.9). Catalysed by aspartate aminotransferase: aspC (BSS2_I1452); histidinol-phosphate aminotransferase: BSS2_I0617, hisC.

Isoleucine biosynthesis, pyruvate => 2-oxobutanoate (module M00535, partly present):
1. Pyruvate => (R)-2-Methylmalate. Reaction R07399. No gene is listed for this step.
2. (R)-2-Methylmalate => 2-Methylmaleate. (R)-2-Methylmalate <=> 2-Methylmaleate + H2O (R03896, EC 4.2.1.35). Catalysed by 3-isopropylmalate/(R)-2-methylmalate dehydratase large subunit: leuC (BSS2_I1843); 3-isopropylmalate/(R)-2-methylmalate dehydratase small subunit: leuD (BSS2_II0836).
3. 2-Methylmaleate => D-erythro-3-Methylmalate. 2-Methylmaleate + H2O <=> D-erythro-3-Methylmalate (R03898, EC 4.2.1.35). Catalysed by 3-isopropylmalate/(R)-2-methylmalate dehydratase large subunit: leuC; 3-isopropylmalate/(R)-2-methylmalate dehydratase small subunit: leuD.
4. D-erythro-3-Methylmalate => 2-Oxobutanoate. 2-Oxobutanoate + CO2 + NADH + H+ <=> D-erythro-3-Methylmalate + NAD+ (R00994, EC 1.1.1.85). Catalysed by 3-isopropylmalate dehydrogenase: leuB (BSS2_II0843).

Further reactions:
* L-Threonine => 2-Oxobutanoate. L-Threonine <=> 2-Oxobutanoate + Ammonia (R00996, EC 4.3.1.19). Catalysed by threonine dehydratase: BSS2_I1023.
* L-Methionine => S-Adenosyl-L-methionine. Orthophosphate + Diphosphate + S-Adenosyl-L-methionine <=> ATP + L-Methionine + H2O (R00177, EC 2.5.1.6). Catalysed by S-adenosylmethionine synthetase: metK (BSS2_I2094).
* S-Adenosyl-L-homocysteine => S-Ribosyl-L-homocysteine. S-Adenosyl-L-homocysteine + H2O <=> S-Ribosyl-L-homocysteine + Adenine (R00194, EC 3.2.2.9). Catalysed by adenosylhomocysteine nucleosidase: BSS2_II0343.
* L-Arginine => L-Ornithine + Urea. L-Arginine + H2O <=> L-Ornithine + Urea (R00551, EC 3.5.3.1). Catalysed by arginase: rocF (BSS2_II0852).
* D-Fructose 1,6-bisphosphate <=> D-Glyceraldehyde 3-phosphate. D-Fructose 1,6-bisphosphate <=> Glycerone phosphate + D-Glyceraldehyde 3-phosphate (R01068, EC 4.1.2.13). Catalysed by fructose-bisphosphate aldolase, class II: fbaA (BSS2_II0825).
* Prephenate => 3-(4-Hydroxyphenyl)pyruvate. Prephenate + NAD+ <=> 3-(4-Hydroxyphenyl)pyruvate + CO2 + NADH + H+ (R01728, EC 1.3.1.12). Catalysed by cyclohexadieny/prephenate dehydrogenase: tyrC (BSS2_I1922).
* 3-(4-Hydroxyphenyl)pyruvate => L-Tyrosine. L-Tyrosine + 2-Oxoglutarate <=> 3-(4-Hydroxyphenyl)pyruvate + L-Glutamate (R00734, EC 2.6.1.1, 2.6.1.9). Catalysed by aspartate aminotransferase: aspC; histidinol-phosphate aminotransferase: BSS2_I0617, hisC.
* L-Arogenate => L-Tyrosine. L-Arogenate + NAD+ <=> L-Tyrosine + CO2 + NADH + H+ (R00732, EC 1.3.1.43). Catalysed by cyclohexadieny/prephenate dehydrogenase: tyrC.
* L-Arogenate => L-Phenylalanine. L-Arogenate <=> L-Phenylalanine + H2O + CO2 (R00691, EC 4.2.1.51). Catalysed by prephenate dehydratase: pheA.
* D-Ribose 5-phosphate => 5-Phospho-alpha-D-ribose 1-diphosphate. ATP + D-Ribose 5-phosphate <=> AMP + 5-Phospho-alpha-D-ribose 1-diphosphate (R01049, EC 2.7.6.1). Catalysed by ribose-phosphate pyrophosphokinase: prsA (BSS2_I1490).
* Pyruvate => Oxaloacetate. ATP + Pyruvate + HCO3- <=> ADP + Orthophosphate + Oxaloacetate (R00344, EC 6.4.1.1). Catalysed by pyruvate carboxylase: BSS2_I1724.
* 3-Methyl-2-oxobutanoic acid => alpha-Isopropylmalate. alpha-Isopropylmalate + CoA <=> Acetyl-CoA + 3-Methyl-2-oxobutanoic acid + H2O (R01213, EC 2.3.3.13). Catalysed by 2-isopropylmalate synthase: BSS2_I0661, leuA (BSS2_I1519).
* alpha-Isopropylmalate => (2R,3S)-3-Isopropylmalate. (2R,3S)-3-Isopropylmalate <=> alpha-Isopropylmalate (R10170, EC 4.2.1.33). Catalysed by 3-isopropylmalate/(R)-2-methylmalate dehydratase large subunit: leuC; 3-isopropylmalate/(R)-2-methylmalate dehydratase small subunit: leuD.
* (2R,3S)-3-Isopropylmalate => 4-Methyl-2-oxopentanoate. (2R,3S)-3-Isopropylmalate + NAD+ <=> 4-Methyl-2-oxopentanoate + CO2 + NADH + H+ (R10052, EC 1.1.1.85). Catalysed by 3-isopropylmalate dehydrogenase: leuB.
* L-Aspartate <=> Oxaloacetate. L-Aspartate + 2-Oxoglutarate <=> Oxaloacetate + L-Glutamate (R00355, EC 2.6.1.1). Catalysed by aspartate aminotransferase: aspC.
* L-Glutamate => L-Glutamine. ATP + L-Glutamate + Ammonia <=> ADP + Orthophosphate + L-Glutamine (R00253, EC 6.3.1.2). Catalysed by glutamine synthetase: glnA (BSS2_I0978), BSS2_II0695, BSS2_II0731.
* L-Glutamine => L-Glutamate. 2 L-Glutamate + NADP+ <=> L-Glutamine + 2-Oxoglutarate + NADPH + H+ (R00114, EC 1.4.1.13). Catalysed by glutamate synthase (NADPH) large chain: gltB (BSS2_II0053); glutamate synthase (NADPH) small chain: gltD (BSS2_II0054).
* L-Threonine <=> Glycine. L-Threonine <=> Glycine + Acetaldehyde (R00751, EC 4.1.2.48). Catalysed by threonine aldolase: BSS2_II0051.
* Glycine <=> L-Serine. 5,10-Methylenetetrahydrofolate + Glycine + H2O <=> Tetrahydrofolate + L-Serine (R00945, EC 2.1.2.1). Catalysed by glycine hydroxymethyltransferase: glyA (BSS2_I0747).
* L-Serine => Pyruvate. L-Serine <=> Pyruvate + Ammonia (R00220, EC 4.3.1.17, 4.3.1.19). Catalysed by L-serine dehydratase: sda (BSS2_I1144); threonine dehydratase: BSS2_I1023.
* L-Ornithine => L-Proline. L-Ornithine <=> L-Proline + Ammonia (R00671, EC 4.3.1.12). Catalysed by ornithine cyclodeaminase: arcB (BSS2_II0851).
* (S)-1-Pyrroline-5-carboxylate => L-Proline. L-Proline + NAD+ <=> (S)-1-Pyrroline-5-carboxylate + NADH + H+ (R01248, EC 1.5.1.2). Catalysed by pyrroline-5-carboxylate reductase: proC.
* O-Phospho-L-serine => L-Cysteine. O-Phospho-L-serine + Hydrogen sulfide <=> L-Cysteine + Orthophosphate (R07274, EC 2.5.1.47). Catalysed by cysteine synthase: BSS2_I1025.
* L-Histidinol => L-Histidine. L-Histidinol + 2 NAD+ + H2O <=> L-Histidine + 2 NADH + 2 H+ (R01158, EC 1.1.1.23). Catalysed by histidinol dehydrogenase: hisD.

Modules complete in this genome:
* Serine biosynthesis, glycerate-3P => serine (M00020)
* Cysteine biosynthesis, serine => cysteine (M00021)
* Shikimate pathway, phosphoenolpyruvate + erythrose-4P => chorismate (M00022)
* Tryptophan biosynthesis, chorismate => tryptophan (M00023)
* Histidine biosynthesis, PRPP => histidine (M00026)
* Ornithine biosynthesis, glutamate => ornithine (M00028)
* Citrate cycle, first carbon oxidation, oxaloacetate => 2-oxoglutarate (M00010)
* Glycolysis, core module involving three-carbon compounds (M00002)
* PRPP biosynthesis, ribose-5P => PRPP (M00005)
* Pentose phosphate pathway, non-oxidative phase, fructose-6P => ribose-5P (M00007)
* Proline biosynthesis, glutamate => proline (M00015)
* Lysine biosynthesis, succinyl-DAP pathway, aspartate => lysine (M00016)
* Threonine biosynthesis, aspartate => homoserine => threonine (M00018)
* Leucine biosynthesis, 2-oxoisovalerate => 2-oxoisocaproate (M00432)
* Arginine biosynthesis, ornithine => arginine (M00844)
